Butirosin and neomycin biosynthesis in Corynebacterium pseudotuberculosis PAT10
Subsystem of Path2Models BMID000000142157, a genome-scale metabolic model of Corynebacterium pseudotuberculosis PAT10. It holds 3 reactions and 3 genes.
The model assigns no subsystems; reactions are grouped by the KEGG pathway of their KEGG reaction, so a group may be only a fragment of its pathway. Arrows are two-way because the pipeline did not curate directions.

reaction | equation | compartment | EC | gene rule | PMID
ATP:D-glucose 6-phosphotransferase | H(+) + beta-D-glucose 6-phosphate(2-) + ADP <-> ATP + D-glucopyranose | intracellular | 2.7.1.1, 2.7.1.2 | CpPAT10_1413 or CpPAT10_2066 | -
FMNH2:NADP+ oxidoreductase | 2 H(+) + flavin mononucleotide + NADPH <-> FMNH2 + NADP(+) | intracellular | 1.5.1.-, 1.5.1.29, 1.5.1.38, 1.5.1.39 | CpPAT10_1233 | -
FMNH2:NAD+ oxidoreductase | 2 H(+) + NADH(2-) + flavin mononucleotide <-> FMNH2 + NAD(+) | intracellular | 1.5.1.-, 1.5.1.29, 1.5.1.39, 1.5.1.41, 1.5.1.42 | CpPAT10_1233 | -